Phenylalanine, tyrosine and tryptophan biosynthesis in an organism or community that the file does not name
Subsystem of HOT1A3_annotate_genome_nogap_model_SEED_model (wosnat/HOT1A3-model), a genome-scale metabolic model of an organism or community that the file does not name. It holds 18 reactions and 17 genes.
The model file names no subsystems; reactions are grouped by the subsystem or pathway that their identifiers have in BiGG, VMH, KEGG or MetaCyc, so a group may be only a fragment of its pathway.

reaction | equation | compartment | EC | gene rule | PMID
rxn01739_c0: ATP:shikimate 3-phosphotransferase | ATP + Shikimate -> ADP + H+ + 3-phosphoshikimate | cytosol_0 | 2.7.1.71 | ACZ81_RS01960 | -
rxn01740_c0: Shikimate NADP plus 3 oxidoreductase | NADP + Shikimate <-> NADPH + H+ + 3-Dehydroshikimate | cytosol_0 | 1.1.1.25, 1.1.1.282 | ACZ81_RS00145 | -
rxn01188_c0: 3-Dehydroshikimate hydro-lyase | 3-Dehydroshikimate -> H2O + Protocatechuate | cytosol_0 | 4.2.1.118 | ACZ81_RS19110 | -
rxn01255_c0: 5 O 1 Carboxyvinyl 3 phosphoshikimate phosphate lyase chorismate forming | 5-O--1-Carboxyvinyl-3-phosphoshikimate -> Phosphate + Chorismate | cytosol_0 | 4.2.3.5 | ACZ81_RS05865 | -
rxn00727_c0: Chorismate pyruvate-lyase (amino-accepting) | L-Glutamine + Chorismate -> Pyruvate + L-Glutamate + H+ + Anthranilate | cytosol_0 | 4.1.3.27 | ACZ81_RS06910 or ACZ81_RS06915 or ACZ81_RS15290 | -
rxn00791_c0: N 5 Phospho D ribosylanthranilate pyrophosphate phosphoribosyl transferase | Anthranilate + PRPP -> PPi + H+ + N-5-phosphoribosyl-anthranilate | cytosol_0 | 2.4.2.18 | ACZ81_RS06905 | -
rxn02508_c0: N-(5-Phospho-beta-D-ribosyl)anthranilate ketol-isomerase | N-5-phosphoribosyl-anthranilate <-> 1-(2-carboxyphenylamino)-1-deoxyribulose 5-phosphate | cytosol_0 | 5.3.1.24 | ACZ81_RS06900 | -
rxn02507_c0: 1 2 Carboxyphenylamino 1 deoxy D ribulose 5 phosphate carboxy lyasecyclizing | H+ + 1-(2-carboxyphenylamino)-1-deoxyribulose 5-phosphate -> H2O + CO2 + Indoleglycerol phosphate | cytosol_0 | 4.1.1.48 | ACZ81_RS06900 | -
rxn01682_c0: 1S 2R 1 C indol 3 ylglycerol 3 phosphate D glyceraldehyde 3 phosphate lyase | Indoleglycerol phosphate <-> Glyceraldehyde3-phosphate + indol | cytosol_0 | 4.1.2.8, 4.2.1.20 | ACZ81_RS06890 or ACZ81_RS06895 or ACZ81_RS02270 | -
rxn00474_c0: L serine hydro lyase adding indole L tryptophan forming | L-Serine + indol -> H2O + L-Tryptophan | cytosol_0 | 4.2.1.122, 4.2.1.20 | ACZ81_RS06890 or ACZ81_RS02270 or ACZ81_RS06895 | -
rxn01256_c0: Chorismate pyruvatemutase | Chorismate -> Prephenate | cytosol_0 | 5.4.99.5 | ACZ81_RS06320 or ACZ81_RS06290 | -
rxn01268_c0: Prephenate:NAD+ oxidoreductase(decarboxylating) | NAD + Prephenate -> NADH + CO2 + p-hydroxyphenylpyruvate | cytosol_0 | 1.3.1.12 | ACZ81_RS06290 | -
rxn01269_c0: Prephenate:NADP+ oxidoreductase(decarboxylating) | NADP + Prephenate -> NADPH + CO2 + p-hydroxyphenylpyruvate | cytosol_0 | 1.3.1.13 | ACZ81_RS06290 | -
rxn01000_c0: prephenate hydro lyase decarboxylating phenylpyruvate forming | H+ + Prephenate -> H2O + CO2 + Phenylpyruvate | cytosol_0 | 4.2.1.51, 4.2.1.91 | ACZ81_RS06320 | -
rxn00726_c0: chorismate pyruvate lyase amino accepting anthranilate forming | NH3 + Chorismate -> H2O + Pyruvate + H+ + Anthranilate | cytosol_0 | 4.1.3.27 | ACZ81_RS06915 or ACZ81_RS06910 or ACZ81_RS15290 | -
rxn01332_c0: Phosphoenolpyruvate D erythrose 4 phosphate C 1 carboxyvinyltransferase phosphate hydrolysing 2 carboxy 2 oxoethyl forming | H2O + Phosphoenolpyruvate + D-Erythrose4-phosphate -> Phosphate + DAHP | cytosol_0 | 2.5.1.54, 4.1.2.15 | ACZ81_RS06705 or ACZ81_RS06285 | -
rxn02212_c0: 2 Dehydro 3 deoxy D arabino heptonate 7 phosphate phosphate lyase cyclyzing | DAHP -> Phosphate + 5-Dehydroquinate | cytosol_0 | 4.2.3.4 | ACZ81_RS01955 | -
rxn02213_c0: 3-Dehydroquinate hydro-lyase | 5-Dehydroquinate -> H2O + 3-Dehydroshikimate | cytosol_0 | 4.2.1.10 | ACZ81_RS19110 | -

Genes: ACZ81_RS06890, ACZ81_RS06895, ACZ81_RS02270, ACZ81_RS01960, ACZ81_RS06290, ACZ81_RS01955, ACZ81_RS06910, ACZ81_RS06915, ACZ81_RS15290, ACZ81_RS06320, ACZ81_RS00145, ACZ81_RS05865, ACZ81_RS19110, ACZ81_RS06900, ACZ81_RS06905, ACZ81_RS06705, ACZ81_RS06285